map00600 in Lactiplantibacillus plantarum WCFS1
Subsystem of LPL_AU3 (Devlin-Moyer/macaw), a genome-scale metabolic model of Lactiplantibacillus plantarum WCFS1. It holds 4 reactions and 6 genes.

reaction | equation | compartment | EC | gene rule | PMID
GALS3: A-galactosidase (melibiose) | H2O + Melibiose C12H22O11 => D-Galactose + D-Glucose | cytosol | 3.2.1.22 | (lp_3485) or (lp_3534) or (lp_0025) or (lp_2757) | -
RAFGH: Raffinose galactohydrolase | H2O + Raffinose C18H32O16 <=> D-Galactose + Sucrose C12H22O11 | cytosol | 3.2.1, 3.2.1.22 | lp_3485 | -
STACHGALACT | Stachyose + H2O <=> D-Galactose + Raffinose C18H32O16 | cytosol | 3.2.1.22, 3.2.1.26 | lp_3485 | -
LACZ: B-galactosidase | H2O + Lactose C12H22O11 => D-Glucose + D-Galactose | cytosol | 3.2.1.108, 3.2.1.23 | (lp_3483) or (lp_3469) | -